One subsystem of 455432.5 (emmamglass/ProbioticsAndWomensHealth), a genome-scale metabolic model of Nocardia terpenica: 6 reactions and 7 genes.
The model file names no subsystems; reactions are grouped by the subsystem or pathway that their identifiers have in BiGG, VMH, KEGG or MetaCyc, so a group may be only a fragment of its pathway.
The model names genes by KEGG entries, such as ntp:CRH09_19455. These are probably homologs, not this organism's own genes.

reaction | equation | compartment | EC | gene rule | PMID
Phosphoenolpyruvate 2,3-phosphonomutase | 3-Phosphonopyruvate → Phosphoenolpyruvate + H+ | cytosol | 5.4.2.9 | ntp:CRH09_19455 | -
(S)-2-Hydroxypropylphosphonate,Nadh:Oxygen Epoxidase | 2-Hydroxypropylphosphonate + NADH + O2 + H+ → Fosfomycin + 2 H2O + NAD | cytosol | 1.14.19.7 | ag:BAA94418 | -
3-phosphonopyruvate carboxy-lyase | H+ + 3-Phosphonopyruvate → CO2 + Phosphonoacetaldehyde | cytosol | 4.1.1.82 | ntp:CRH09_19450 | -
R08861 | Phosphonoacetaldehyde + NADPH + H+ ⇌ 2-Hydroxyethylphosphonate + NADP | cytosol | - | ag:BAA32497 | -
acetyl-CoA:demethylphosphinothricin N-acetyltransferase | Demethylphosphinothricin + Acetyl-CoA ⇌ CoA + H+ + N-Adpt | cytosol | 2.3.1.-, 2.3.1.183 | sct:SCAT_p1305 | -
N-acetyldemethylphosphinothricin:L-alanine:L-alanine ligase(AMP-forming) | N-Adpt + H2O + 3 ATP + 2 L-Alanine ⇌ N-Acetyldemethylphosphinothricin tripeptide + 3 PPi + 3 AMP + 6 H+ | cytosol | - | ag:CAJ14037 or ag:CAJ14039 | -

Genes: ag:CAJ14037, ag:CAJ14039, ntp:CRH09_19455, ag:BAA32497, ag:BAA94418, ntp:CRH09_19450, sct:SCAT_p1305

Subsystem: Phosphonate and phosphinate metabolism